RNA polymerase - Arthrobacter sp. U41
KEGG pathway aru03020
Organism: Arthrobacter sp. U41 (Prokaryotes > Bacteria > Actinomycetota > Arthrobacter)
The steps and any description are KEGG's general ones. This genome's genes are matched to them by orthology.
Class: Genetic Information Processing > Transcription

[Genes]
* ASPU41_00905: DNA-directed RNA polymerase subunit beta [K03043; EC 2.7.7.6]
* ASPU41_00900: DNA-directed RNA polymerase subunit beta' [K03046; EC 2.7.7.6]
* ASPU41_00710: DNA-directed RNA polymerase subunit alpha [K03040; EC 2.7.7.6]
* ASPU41_16880: DNA-directed RNA polymerase subunit omega [K03060; EC 2.7.7.6]
